OCT_reduced_model_CF_WT_P2_Bio141 (LewisLabUCSD/iCHO3K): UNASSIGNED
Organism: an organism or community that the file does not name
79 reactions and 506 genes.

reaction | equation | compartment | EC | gene rule | PMID
TSCTS: thiosulfate cyanide transsulfurase | H+ + thiosulfate + hydrogen cyanide <-> sulfurous acid + thiocyanate | mitochondrion | - | Tst | -
CYANSTm: Cyanide sulfurtransferase, mitochondrial | thiosulfate + hydrogen cyanide <-> H+ + sulfite + thiocyanate | mitochondrion | 2.8.1.1 | Tst | -
r0383: Pyruvate dehydrogenase (lipoamide) | pyruvate + H+ + lipoamide c8h15nos2 -> co2 + s-acetyldihydrolipoamide | mitochondrion | 1.2.4.1 | Pdhx and (Pdha1 or LOC100772790) and Pdhb | -
r0555: Pyruvate dehydrogenase (dihydrolipoamide acetyltransferase) | CoA + s-acetyldihydrolipoamide -> acetyl-coa + dihydrolipoamide c8h17nos2 | mitochondrion | 2.3.1.12, 2.3.1.168 | Dlat | -
r0556: Oxoglutarate dehydrogenase (dihydrolipoamide S-succinyltransferase) | succinyl-coa + dihydrolipoamide c8h17nos2 <-> CoA + s-succinyldihydrolipoamide | mitochondrion | 2.3.1.61 | Dlst | -
r0620: 2-oxoglutarate dehydrogenase E1 component | lipoamide c8h15nos2 + 3-carboxy-1-hydroxypropyl-thpp <-> thiamine diphosphate + s-succinyldihydrolipoamide | mitochondrion | 1.2.4.2 | Ogdh or Ogdhl or Dhtkd1 | -
r0163: 2-oxoglutarate dehydrogenase E1 component | H+ + 2-oxoglutarate + thiamine diphosphate -> co2 + 3-carboxy-1-hydroxypropyl-thpp | mitochondrion | 1.2.4.2 | Ogdh or Ogdhl or Dhtkd1 | -
r0425: isocitrate dehydrogenase (NAD) | NAD+ + isocitrate <-> H+ + NADH + oxalatosuccinate(3-) | mitochondrion | - | Idh3a and Idh3b and Idh3g | -
r0083: oxalosuccinate carboxy-lyase (mitochondrial) | H+ + oxalatosuccinate(3-) <-> 2-oxoglutarate + co2 | mitochondrion | 1.1.1.42 | Idh2 or LOC100764431 | -
r0384: 2-oxoglutarate:[dihydrolipoyllysine-residue succinyltransferase]-lipoyllysine 2-oxidoreductase (decarboxylating, acceptor-succinylating) EC:1.2.4.2 | H+ + 2-oxoglutarate + lipoamide c8h15nos2 -> co2 + s-succinyldihydrolipoamide | mitochondrion | 1.2.4.2 | Ogdh | -
r0423: Isocitrate:NADP+ oxidoreductase (decarboxylating) Citrate cycle (TCA cycle) EC:1.1.1.42 | NADP+ + isocitrate <-> H+ + NADPH + oxalatosuccinate(3-) | mitochondrion | 1.1.1.42 | Idh1 or Idh2 | -
r1109: Citrate oxaloacetate-lyase ((pro-3S)-CH2COO- -->acetate) Citrate cycle (TCA cycle) EC:4.1.3.6 | citrate -> oxaloacetate + acetate | mitochondrion | 4.1.3.6 | Clybl | -
r0246: Glyceraldehyde oxidoreductase (NADP), mitochondrial | NADP+ + glycerol -> H+ + NADPH + d-glyceraldehyde | mitochondrion | 1.1.1.2, 1.1.1.21, 1.1.1.372 | Akr1a1 or Akr1b1 | -
r0393: Alcohol dehydrogenase (glycerol), mitochondria | h2o + NAD+ + d-glyceraldehyde -> 2 H+ + NADH + d-glycerate | mitochondrion | 1.2.1.3 | LOC100757658 or Aldh2 or Aldh1b1 or Aldh9a1 or Aldh7a1 | -
r0340: ATP:(R)-glycerate 3-phosphotransferase Glycine, serine and threonine metabolism EC:2.7.1.31 | atp c10h12n5o13p3 + d-glycerate -> H+ + adp c10h12n5o10p2 + 3-phospho-d-glycerate | mitochondrion | 2.7.1.31 | Glyctk | -
ACOD: Aconitate decarboxylase | co2 + itaconate c5h4o4 <-> H+ + cis-aconitate | mitochondrion | - | Acod1 | -
AHDTDTDH: 2-Amino-4-hydroxy-6-(erythro-1,2,3-trihydroxypropyl) dihydropteridine triphosphate 7,8-8,9-dihydrolase | 4 H+ + h2o + 2-amino-4-hydroxy-6-(erythro-1,2,3-trihydroxypropyl)dihydropteridine triphosphate <-> 2,5-diamino-6-(5-triphosphoryl-3,4-trihydroxy-2-oxopentyl)- amino-4-oxopyrimidine | cytosol | - | - | -
GTPDHH: GTP 7,8-8,9-dihydrolase | 4 H+ + 2,5-diaminopyrimidine nucleoside triphosphate <-> 2,5-diamino-6-(5-triphosphoryl-3,4-trihydroxy-2-oxopentyl)- amino-4-oxopyrimidine | cytosol | - | Ca5a or Ca5b or LOC100752607 or Ca6 or Ca9 or Ca4 or Ca14 or LOC100761433 or Ca8 or Ca7 or Ca13 or Ca1 or Ca12 or Ca3 or Ca2 | -
ALCD1: alcohol dehydrogenase (methanol) | NAD+ + methanol <-> H+ + NADH + formaldehyde | cytosol | 1.1.1.244 | LOC100767633 or LOC100756617 or LOC100760081 or LOC100767061 or Adh7 or Adh5 or Adhfe1 or LOC100773005 | -
r1377: S-(hydroxymethyl)glutathione synthase | reduced glutathione + formaldehyde <-> s-(hydroxymethyl)glutathione(1-) | cytosol | - | - | -
r1378: S-(hydroxymethyl)glutathione dehydrogenase | NAD+ + s-(hydroxymethyl)glutathione(1-) <-> H+ + NADH + s-formylglutathione | cytosol | - | Adh5 | -
ATAn: ATPase, nucleus | atp c10h12n5o13p3 + h2o -> H+ + adp c10h12n5o10p2 + phosphate | nucleus | - | LOC100756717 | -
ATAx: ATPase | h2o + atp c10h12n5o13p3 -> H+ + adp c10h12n5o10p2 + phosphate | peroxisome | - | Atad1 | -
CATp: catalase A, peroxisomal | 2 hydrogen peroxide -> 2 h2o + o2 | peroxisome | 1.11.1.21, 1.11.1.6 | Cat | -
FADRx2: flavin reductase (NADPH) | H+ + NADPH + FAD -> NADP+ + FADH2 | cytosol | 1.5.1.30, 1.5.1.45 | Blvrb or Blvra | -
FCYTOB5OXRr: NADH:ferricytochrome-b5 oxidoreductase | NADH + 2 ferricytochrome b5 -> H+ + NAD+ + 2 ferrocytochrome b5 | endoplasmic reticulum | - | LOC100773531 or LOC100752211 or LOC100765093 | -
FCYTOB5OXRyr: NADPH:ferricytochrome-b5 oxidoreductase | NADPH + 2 ferricytochrome b5 -> H+ + NADP+ + 2 ferrocytochrome b5 | endoplasmic reticulum | - | LOC100760537 | -
HMR_7741: Ferredoxin:NADP+ Oxidoreductase | H+ + NADP+ + 2 reduced <-> NADPH + 2 oxidized | mitochondrion | - | Fdxr | -
PCSm: Propanoate:CoA Synthase, mitochondrial | 2 H+ + atp c10h12n5o13p3 + propionate (n-c3:0) -> diphosphate + propinol adenylate | mitochondrion | - | Acss3 or Acss2 or Acss1 | -
r0221: Propinol adenylate:CoA ligase (AMP-forming) | CoA + propinol adenylate <-> 2 H+ + propanoyl-coa + amp c10h12n5o7p | mitochondrion | - | Acss2 or Aacs | -
PPA2: inorganic triphosphatase | h2o + inorganic triphosphate -> H+ + diphosphate + phosphate | cytosol | 3.6.1.25 | - | -
PPAer: inorganic diphosphatase, endoplasmic reticulum | h2o + diphosphate -> H+ + 2 phosphate | endoplasmic reticulum | 3.6.1.1 | G6pc2 or G6pc3 or G6pc1 | -
PPAn: inorganic diphosphatase, nuclear | h2o + diphosphate -> H+ + 2 phosphate | nucleus | 3.6.1.1 | Lhpp | -
PRDX: Peroxidase (multiple substrates) | hydrogen peroxide + methanol -> 2 h2o + formaldehyde | cytosol | 1.11.1.21, 1.11.1.6, 1.11.1.7 | Prdx6 or Epx | -
R_group_phosphotase_3: R group phosphotase 3 | atp c10h12n5o13p3 + CoA + r total 3 position -> amp c10h12n5o7p + diphosphate + rtotal3coa c | cytosol | - | - | -
r0196: Succinyl Coenzyme A:Glycine C-Succinyl-Transferase (Decarboxylating) | glycine + succinyl-coa <-> CoA + 2-amino-3-oxoadipate | mitochondrion | - | Alas1 or Alas2 | -
r0517: Succinyl Coenzyme A:Glycine C-Succinyl-Transferase (Decarboxylating) | H+ + 2-amino-3-oxoadipate <-> co2 + 5-amino-4-oxopentanoate | mitochondrion | - | Alas1 or Alas2 | -
r0317: citrate hydro-lyase Citrate cycle (TCA cycle) / Glyoxylate and dicarboxylate metabolism EC:4.2.1.4 | citrate <-> h2o + cis-aconitate(3-); (1z)-prop-1-ene-1,2,3-tricarboxylat | mitochondrion | - | Aco2 or Aco1 | -
r0426: isocitrate hydro-lyase Citrate cycle (TCA cycle) / Glyoxylate and dicarboxylate metabolism EC:4.2.1.3 | isocitrate <-> h2o + cis-aconitate(3-); (1z)-prop-1-ene-1,2,3-tricarboxylat | mitochondrion | - | Aco2 or Aco1 | -
r0380: Lactose 6-phosphate galactohydrolase | h2o + lactose-6p <-> phosphate + lactose c12h22o11 | extracellular space | - | Glb1 | -
r0392: Alcohol dehydrogenase (glycerol) | h2o + NAD+ + d-glyceraldehyde -> 2 H+ + NADH + d-glycerate | cytosol | - | LOC100757658 or Aldh2 or Aldh1b1 or Aldh9a1 or Aldh7a1 | -
r0408: Phosphofructokinase (s7p) | atp c10h12n5o13p3 + sedoheptulose 7-phosphate -> H+ + adp c10h12n5o10p2 + sedoheptulose 1,7-bisphosphate(4-) | cytosol | - | Pfkp or Pfkl or Pfkm | -
r0407: Sedoheptulose 1,7-bisphosphate:D-glyceraldehyde-3-phosphate-lyase | sedoheptulose 1,7-bisphosphate(4-) <-> dihydroxyacetone phosphate + d-erythrose 4-phosphate | cytosol | - | Aldoa or Aldob or Aldoc | -
r0409: Phosphofructokinase (s7p:UTP) | Uridine 5'-triphosphate + sedoheptulose 7-phosphate -> H+ + udp c9h11n2o12p2 + sedoheptulose 1,7-bisphosphate(4-) | cytosol | - | Pfkp or Pfkl or Pfkm | -
r0424: Isocitrate:NADP+ oxidoreductase (decarboxylating) Citrate cycle (TCA cycle) EC:1.1.1.42 | isocitrate + NADP+ <-> H+ + NADPH + oxalatosuccinate(3-) | peroxisome | 1.1.1.42 | Idh1 or Idh2 | -
r0084: oxalosuccinate carboxy-lyase (peroxisomal) | H+ + oxalatosuccinate(3-) <-> 2-oxoglutarate + co2 | peroxisome | 1.1.1.42 | Idh1 or LOC100761102 | -
r0548: Aldehyde:NADP+ oxidoreductase Phenylalanine metabolism EC:1.2.1.5 | h2o + NADP+ + phenylacetaldehyde <-> 2 H+ + NADPH + phenylacetic acid | mitochondrion | 1.2.1.19, 1.2.1.5 | Aldh1b1 or Aldh2 or Aldh4a1 or Aldh5a1 or Aldh6a1 or LOC100755596 or LOC100757371 or Aldh1a3 | -
r0546: Aldehyde dehydrogenase (phenylacetaldehyde, NAD) | h2o + NAD+ + phenylacetaldehyde <-> 2 H+ + NADH + phenylacetic acid | mitochondrion | 1.2.1.39, 1.2.1.5 | Aldh1a3 or LOC100755596 or LOC100761706 or LOC100768654 or LOC100757658 or LOC100757371 or LOC100768367 or Aldh7a1 or Aldh9a1 or Aldh3b2 or Aldh1a2 or LOC100756470 or Aldh8a1 | -
r0775: Formamidopyrimidine nucleoside triphosphate 7,8-8,9-dihydrolase | h2o + formamidopyrimidine nucleoside triphosphate <-> 5 H+ + formate + 2,5-diaminopyrimidine nucleoside triphosphate | cytosol | 3.5.4.16 | Gch1 | -
RE0383C: RE0383 | NADP+ + l-gulonate <-> H+ + NADPH + d-glucuronate | cytosol | - | Akr1a1 or Akr1b1 | -
TRDR2: NAD(P)H quinone dehydrogenase 1 | H+ + NADPH + ubiquinone-10 -> NADP+ + ubiquinol-10 | cytosol | - | Txnrd1 or Nqo1 | -
TRDR3: NAD(P)H quinone dehydrogenase 2 | H+ + NADH + ubiquinone-10 -> NAD+ + ubiquinol-10 | cytosol | - | Txnrd1 or Nqo1 | -
r0451: 2-Oxoadipate:lipoamde 2-oxidoreductase(decarboxylating and acceptor-succinylating) | H+ + lipoamide c8h15nos2 + 2 oxoadipate c6h6o5 -> co2 + s-glutaryldihydrolipoamide | mitochondrion | 1.2.4.2 | Ogdh or Ogdhl or Dhtkd1 | -
r0557: Glutaryl-CoA:dihydrolipoamide S-succinyltransferase Lysine degradation EC:2.3.1.61 | CoA + s-glutaryldihydrolipoamide -> dihydrolipoamide c8h17nos2 + glutaryl coenzyme a | mitochondrion | 2.3.1.61 | Dlst | -
r0642: (S)-Methylmalonate semialdehyde:NAD+ oxidoreductase | h2o + NAD+ + 2-methyl-3-oxopropanoate <-> 2 H+ + NADH + methylmalonate | cytosol | 1.2.1.3 | LOC100757658 or Aldh2 or Aldh1b1 or Aldh9a1 or Aldh7a1 | -
r0644: (S)-Methylmalonate semialdehyde:oxygen oxidoreductase | h2o + o2 + 2-methyl-3-oxopropanoate -> H+ + hydrogen peroxide + methylmalonate | cytosol | 1.2.3.1 | LOC100765484 or LOC113830655 | -
r0795: Spontaneous reaction | h2o + hydroxidodioxidosulfidosulfate(1-) -> 2 H+ + sulfate + hydrosulfide | cytosol | - | - | -
HMR_9577: Non-Specific Serine/Threonine Protein Kinase | atp c10h12n5o13p3 + protein -> adp c10h12n5o10p2 + phosphoprotein | cytosol | - | Camkk1 or Prkar2b or Map3k14 or Map3k9 or Cdkl3 or Mark4 or Cdkl5 or Camk1g or Dyrk4 or Map4k3 or Clk1 or Prkch or Vrk2 or Map2k3 or Dapk2 or Trio or Mapk9 or Eif2ak2 or Cdk14 or Camk2b or Riok2 or Cdk17 or Wnk1 or Hipk2 or Pkn2 or Map2k4 or Slk or Prkcq or Cdk13 or LOC100756860 or Rock1 or Mast4 or Mapk6 or Tesk2 or Csnk2a2 or Map4k4 or LOC100773612 or Myo3b or Prkaca or Rps6ka6 or Speg or Mark2 or Stk10 or Map3k13 or Nuak1 or Mark3 or Map2k7 or Pak3 or Araf or Mok or Stk17b or Ulk2 or Map3k4 or Mast2 or Eif2ak1 or Nlk or Aurka or Mapkapk5 or Irak3 or Map3k20 or Trpm7 or Map3k1 or LOC100757928 or Srpk1 or Cdc7 or Mast3 or Mknk2 or Mapk1 or Cdkl1 or Vrk1 or Rps6ka5 or Sgk2 or Stk4 or Csnk2a1 or Pak5 or Riok3 or Pim2 or Cdk16 or Stk24 or Mapk3 or Sgk3 or Ripk2 or Ikbkb or Stk3 or Map4k1 or Dmpk or Vrk3 or Aurkc or Dyrk1b or Akt2 or Prkd2 or Mast1 or Cdk6 or Prkag2 or Limk1 or Tgfbr1 or Tesk1 or Mapk8 or Bmpr1a or Map3k8 or Prkar1a or LOC100771767 or LOC100754361 or Hipk3 or Camkk2 or Mak or Mapk14 or Stk38 or Cilk1 or Prpf4b or Ttk or Cert1 or Clk4 or Csnk1a1 or Prkar2a or Mapkapk3 or Acvr2b or Nek4 or Acvr1 or Stk16 or Pask or Stk25 or Prkd3 or Aak1 or Mark1 or Akt3 or Cdk18 or Nek2 or Rps6ka1 or Stk11 or Sgk1 or Trpm6 or Nek6 or Nek9 or Mastl or Acvr2a or Cit or Pkn1 or Cdk2 or Acvr1c or Riok1 or Gtf2f1 or Stk35 or Wnk4 or Prkcg or Map2k2 or Dyrk2 or Pkmyt1 or Eif2ak4 or Ripk3 or Prkcsh or Stk33 or Pak4 or Map3k10 or Pnck or Lats1 or Prkab2 or Raf1 or Prkaa1 or Cdk8 or Dstyk or Dclk1 or Csnk1g2 or Cdk7 or Irak2 or Camk1 or Rock2 or Ern2 or Stk26 or Taok3 or Srpk2 or Map3k7 or Amhr2 or Acvr1b or Nek3 or Rps6kc1 or Cdk9 or Prpf4 or Ripk1 or Nek1 or Map2k5 or LOC100758984 or Cdk15 or LOC100774629 or Cdkl2 or Acvrl1 or Map3k12 or Tssk4 or Pdpk1 or Mink1 or Csnk1d or Mapk4 or Hunk or Akt1 or Plk4 or Map3k6 or Prkacb or Ikbke or Dyrk3 or Map3k21 or Cdc42bpa or Plk2 or Mylk4 or Tlk2 or Cask or Taf1 or Camk2g or Pak1 or LOC100754226 or Chek1 or Taok2 or Lats2 or Csnk1g3 or Nek7 or Uhmk1 or Camk4 or Stk32b or Prkca or Lrrk1 or Tnik or Cdk19 or Cdk20 or Mapk13 or LOC100754771 or Smg1 or Dyrk1a or Braf or Pink1 or Pskh1 or LOC100757073 or LOC100757365 or Pkn3 or Taok1 or Sik3 or Nek8 or Rps6ka4 or Prkaa2 or Tssk3 or Mapkapk2 or Hipk1 or Stk36 or Tgfbr2 or Nuak2 or Prkci or Snrk or Prkcd or Cdk5 or Fastk or Wnk2 or Melk or Stk32c or Ilk or Wee1 or Mapk7 or Prkcb or Plk1 or Cdk12 or Dapk3 or Ulk4 or Map4k2 or Pbk or Mlkl or Stk32a or Bub1 or Map3k2 or Sik2 or Cdk1 or Dclk2 or Prkce or Cdc42bpg or Eif2ak3 or Mos or Map3k11 or Plk3 or Brsk2 or Atr or Rps6kb2 or Clk2 or Ulk1 or Rps6ka3 or Ern1 or Gak or Aurkb or Clk3 or Pak2 or Map3k15 or Mapk15 or Aatk or Limk2 or Camk1d or Ripk4 or LOC100770091 or Chek2 or Prkx or Irak1 or Prkd1 or Srpk3 or Cdk10 or Mapk11 or Bcr or Mapk12 or Prkar1b or Sbk1 or Stk31 or Pik3r4 or Wnk3 or Dapk1 or Nek5 or Map3k5 or Irak4 or Pim3 or Tlk1 or Stk39 or Cdc42bpb or Map3k3 or Bmpr2 or Stk19 or Csnk2b or Cdkl4 or Tssk2 or Stk38l or Tssk1b or Chuk or LOC100766643 or Wee2 or LOC100773089 or Cdk3 | -
HMR_9578: Phosphoprotein Phosphohydrolase | h2o + phosphoprotein -> phosphate + protein | cytosol | - | LOC100761879 or Phlpp2 or Ctdp1 or Ppp2r3a or Ppp2r2c or LOC100760949 or Dusp12 or Phlpp1 or Ssh1 or Ppef1 or Ppm1f or Cdkn3 or Ppm1a or Ppp2cb or Ppp3cb or Ptpmt1 or Dusp16 or Epm2a or Dusp22 or Ppm1g or Ppp6c or Ppp1r3c or Dusp1 or Dusp4 or Ppp3cc or Rpap2 or Styxl1 or Dusp9 or Ppp1r1b or Ilkap or Dusp26 or Ppp1r1a or Ppp2r1b or Ppm1b or Dusp5 or LOC100752571 or Dusp6 or Ssh2 or Dusp10 or Dusp11 or Ctdsp1 or Ctdspl or Dusp15 or Ppp4c or Ppp1r3a or Ppp2r2b or Dusp2 or Dusp23 or Dusp14 or Dusp19 or Ppm1k or Dusp7 or Ppm1m or Ublcp1 or Dusp18 or Ppm1d or Ppp1ca or Ssh3 or Ppm1e or Ctdsp2 or Ppp1r2 or Dusp8 or Dusp28 or Dusp29 or LOC100755361 or Styxl2 or Ppp1cb or Ppp3r1 or Ppp2r2a or Pgam5 | -
r0023: NADH:Ferricytochrome-B5 Oxidoreductase | NADH + 2 ferricytochrome b5 -> H+ + NAD+ + 2 ferrocytochrome b5 | cytosol | - | LOC100773531 or LOC100752211 or LOC100765093 | -
r0511: Steroyl Coenzyme A, Hydrogen-Donor:Oxygen Oxidoreductase Polyunsaturated Fatty Acid Biosynthesis | 2 H+ + o2 + stearoyl-coa (n-c18:0coa) + 2 ferrocytochrome b5 -> 2 h2o + octadecenoyl-coa (n-c18:1coa) + 2 ferricytochrome b5 | cytosol | - | LOC100750890 or Scd5 | -
r1164: EC:2.3.1.26 | chsterol c + palmitoyl-coa (n-c16:0coa) -> CoA + cholesterol-ester-palm | endoplasmic reticulum | - | Soat1 or Soat2 | -
r1172: EC:3.1.1.13 | h2o + cholesterol-ester-palm -> H+ + chsterol c + hexadecanoate (n-c16:0) | endoplasmic reticulum | - | Lipa or Cel | -
r1165: EC:2.3.1.26 | chsterol c + trans-hexadec-2-enoyl-coa -> CoA + cholesterol-ester-palmn | endoplasmic reticulum | - | Soat1 or Soat2 | -
r1174: EC:3.1.1.13 | h2o + cholesterol-ester-palmn -> H+ + chsterol c + hexadecenoate (n-c16:1) | endoplasmic reticulum | - | Lipa or Cel or Soat1 or Soat2 | -
r1166: Sterol O-Acyltransferase | chsterol c + stearoyl-coa (n-c18:0coa) -> CoA + cholest-5-en-3beta-yl octadecanoate | endoplasmic reticulum | - | Soat1 or Soat2 | -
r1175: Sterol Esterase | h2o + cholest-5-en-3beta-yl octadecanoate -> H+ + chsterol c + octadecanoate (n-c18:0) | endoplasmic reticulum | - | Lipa or Cel | -
r1167: EC:2.3.1.26 | chsterol c + octadecenoyl-coa (n-c18:1coa) -> CoA + cholesterol-ester-ol | endoplasmic reticulum | - | Soat1 or Soat2 | -
r1177: EC:3.1.1.13 | h2o + cholesterol-ester-ol -> H+ + chsterol c + octadecenoate (n-c18:1) | endoplasmic reticulum | - | Soat1 or Soat2 or Lipa or Cel | -
r1168: EC:2.3.1.26 | chsterol c + linoleic coenzyme a -> CoA + Cholesteryl linoleate | endoplasmic reticulum | - | Soat1 or Soat2 | -
r1179: EC:3.1.1.13 | h2o + Cholesteryl linoleate -> H+ + chsterol c + Linoleic Acid | endoplasmic reticulum | - | Soat1 or Soat2 or Lipa or Cel | -
r1169: EC:2.3.1.26 | chsterol c + gamma-linolenoyl-coa -> CoA + cholesterol-ester-ala | endoplasmic reticulum | - | Soat1 or Soat2 | -
r1181: EC:3.1.1.13 | h2o + cholesterol-ester-ala -> H+ + chsterol c + alpha-linolenic acid, c18:3, n-3 | endoplasmic reticulum | - | Soat1 or Soat2 or Lipa or Cel | -
r1170: EC:2.3.1.26 | chsterol c + gamma-linolenoyl-coa -> CoA + cholesterol-ester-gla | endoplasmic reticulum | - | Soat1 or Soat2 | -
r1182: EC:3.1.1.13 | h2o + cholesterol-ester-gla -> H+ + chsterol c + gamma-linolenic acid | endoplasmic reticulum | - | Soat1 or Soat2 or Lipa or Cel | -
r1171: EC:2.3.1.26 | chsterol c + c20:4-coa -> CoA + cholesteryl arachidonate, cholesterol-ester (20:4, delta 5,8,11,14) | endoplasmic reticulum | - | Soat1 or Soat2 | -
r1183: EC:3.1.1.13 | h2o + cholesteryl arachidonate, cholesterol-ester (20:4, delta 5,8,11,14) -> H+ + chsterol c + arachidonic acid | endoplasmic reticulum | - | Soat1 or Soat2 or Lipa or Cel | -
r1431: 2-Deoxyuridine 5-Diphosphate:Oxidized-Thioredoxin 2-Oxidoreductase | h2o + dadp c10h12n5o9p2 + oxidized thioredoxin -> adp c10h12n5o10p2 + reduced thioredoxin | mitochondrion | - | Rrm2b and Rrm1 and Rrm2 | -
r1433: NADPH:Oxidized-Thioredoxin Oxidoreductase | NADP+ + reduced thioredoxin -> H+ + NADPH + oxidized thioredoxin | mitochondrion | - | Txnrd2 or Txnrd1 | -